De Novo Triacylglycerol Biosynthesis TG(i-20:0/17:0/i-17:0) (SMP0103808, PW104848)

Organism: Mus musculus
Category: Metabolic
Propagated by homology from PW040938

Steps
1. NADH + Dihydroxyacetone phosphate + Hydrogen Ion => NAD + Glycerol 3-phosphate; catalysed by Glycerol-3-phosphate dehydrogenase [NAD(+)], cytoplasmic (Gpd1)
2. Isoeicosanoyl-CoA + Glycerol 3-phosphate => Coenzyme A + LPA(i-20:0/0:0); catalysed by Glycerol-3-phosphate acyltransferase 1, mitochondrial (Gpam)
3. Transport: LPA(i-20:0/0:0) [Mitochondrial Outer Membrane] => LPA(i-20:0/0:0) [Endoplasmic Reticulum Membrane]
4. Heptadecanoyl-CoA + LPA(i-20:0/0:0) => Coenzyme A + PA(i-20:0/17:0); catalysed by 1-acyl-sn-glycerol-3-phosphate acyltransferase beta (Agpat2)
5. Water + PA(i-20:0/17:0) => DG(i-20:0/17:0/0:0) + Phosphate; catalysed by Phosphatidate phosphatase LPIN1 (Lpin1)
6. Isoheptadecanoyl-CoA + DG(i-20:0/17:0/0:0) => Coenzyme A + TG(i-20:0/17:0/i-17:0); catalysed by Diacylglycerol O-acyltransferase 1 (Dgat1)

Linked pathways
Glycolysis via Dihydroxyacetone phosphate

Proteins
Diacylglycerol O-acyltransferase 1 (Dgat1, Q9Z2A7); Glycerol-3-phosphate acyltransferase 1, mitochondrial (Gpam, Q61586); Phosphatidate phosphatase LPIN1 (Lpin1, Q91ZP3); 1-acyl-sn-glycerol-3-phosphate acyltransferase beta (Agpat2, Q8K3K7); Glycerol-3-phosphate dehydrogenase [NAD(+)], cytoplasmic (Gpd1, P13707)

Metabolites
Coenzyme A; DG(i-20:0/17:0/0:0); Dihydroxyacetone phosphate; Glycerol 3-phosphate; Heptadecanoyl-CoA; Hydrogen Ion; Isoeicosanoyl-CoA; Isoheptadecanoyl-CoA; LPA(i-20:0/0:0); NAD; NADH; PA(i-20:0/17:0); Phosphate; TG(i-20:0/17:0/i-17:0); Water

Description
A triglyceride (TG, triacylglycerol, TAG, or triacylglyceride) is an ester derived from glycerol and three fatty acids. Triglycerides are the main constituents of body fat in humans and other animals, as well as vegetable fat. They are also present in the blood to enable the bidirectional transference of adipose fat and blood glucose from the liver, and are a major component of human skin oils (Wikipedia). De novo biosynthesis of triglycerides is also known as the phosphatidic acid pathway, and it is mainly associated with the liver and adipose tissue. All membrane-localized enzymes are coloured dark green in the image. First, dihydroxyacetone phosphate (or glycerone phosphate) from glycolysis is used by the cytosolic enzyme glycerol-3-phosphate dehydrogenase [NAD(+)] to synthesize sn-glycerol 3-phosphate. Second, the mitochondrial outer membrane enzyme glycerol-3-phosphate acyltransferase esterifies an acyl-group to the sn-1 position of sn-glycerol 3-phosphate to form 1-acyl-sn-glycerol 3-phosphate (lysophosphatidic acid or LPA). The next three steps are localized to the endoplasmic reticulum membrane. The enzyme 1-acyl-sn-glycerol-3-phosphate acyltransferase converts LPA into phosphatidic acid (1,2-diacyl-sn-glycerol 3-phosphate) by esterifying an acyl-group to the sn-2 position of the glycerol backbone. Next, magnesium-dependent phosphatidate phosphatase catalyzes the conversion of phosphatidic acid into diacylglycerol. Last, the enzyme diacylglycerol O-acyltransferase synthesizes triacylglycerol from diacylglycerol and a fatty acyl-CoA.

References
PMID 8944226